Path2Models BMID000000140443: Sulfur metabolism
Organism: Streptococcus pneumoniae serotype 4 (strain ATCC BAA-334 / TIGR4)
4 reactions and 6 genes.
The model assigns no subsystems; reactions are grouped by the KEGG pathway of their KEGG reaction, so a group may be only a fragment of its pathway. Arrows are two-way because the pipeline did not curate directions.

reaction | equation | compartment | EC | gene rule | PMID
O3-acetyl-L-serine:hydrogen-sulfide 2-amino-2-carboxyethyltransferase | acetate + L-cysteine zwitterion <=> O-acetyl-L-serine zwitterion + hydrogen sulfide | intracellular | 2.5.1.47, 2.5.1.49, 2.5.1.65, 4.2.99.8 | SP_2210 or MetaCyc_GHGN_2269_MONOMER | -
acetyl-CoA:L-serine O-acetyltransferase | CoA + O-acetyl-L-serine zwitterion <=> acetyl-CoA(4-) + L-serine | intracellular | 2.3.1.30 | SP_0589 or MetaCyc_GHGN_593_MONOMER | -
O4-succinyl-L-homoserine:hydrogen sulfide S-(3-amino-3-carboxypropyl)transferase | O-succinyl-L-homoserinate(1-) + hydrogen sulfide <=> homocysteine zwitterion + succinate(2-) | intracellular | 2.5.1.-, 2.5.1.48, 4.2.99.9 | SP_1525 | -
Succinyl-CoA:L-homoserine O-succinyltransferase | CoA + O-succinyl-L-homoserinate(1-) <=> L-homoserine zwitterion + succinyl-CoA(5-) | intracellular | 2.3.1.46 | SP_1576 | -

Genes: SP_1525, SP_2210, MetaCyc_GHGN_2269_MONOMER, SP_0589, MetaCyc_GHGN_593_MONOMER, SP_1576